Reactions with no subsystem in Ilyobacter polytropus (strain DSM 2926 / CuHBu1) (part 4 of 5)
Subsystem of Path2Models BMID000000140881, a genome-scale metabolic model of Ilyobacter polytropus (strain DSM 2926 / CuHBu1). It holds 641 reactions and 464 genes.

- acyl-[acyl-carrier protein] + a reduced flavodoxin + dioxygen <-> a 7-hydroxy-long-chain acyl-[acp]: + an oxidized flavodoxin + H2O in the intracellular. RXN-13835, no gene assigned.
- H2O + dGTP(3-) + an oxidized flavodoxin <-> a reduced flavodoxin + GTP in the intracellular. MNXR24366_i, no gene assigned.
- H2O + dATP + an oxidized flavodoxin <-> ATP + a reduced flavodoxin in the intracellular. MNXR24365_i, no gene assigned.
- 2 Fe(2+) + 2 dioxygen <-> 2 Fe(3+) + 2 superoxide in the intracellular. MNXR22215_i, no gene assigned.
- H(+) + Fe(2+) + hydrogen peroxide <-> Fe(3+) + H2O + hydroxyl in the intracellular. MNXR62621_i, no gene assigned.
- H(+) + 8-oxo-dGTP <-> dGTP(3-) + hydroxyl in the intracellular. MNXR62372_i, no gene assigned.
- H(+) + 8-oxo-GTP <-> GTP + hydroxyl in the intracellular. MNXR62371_i, no gene assigned.
- 2 H(+) + 2 superoxide <-> hydrogen peroxide + dioxygen in the intracellular. superoxide:superoxide oxidoreductase (EC 1.15.1.1), encoded by MetaCyc_GJ9I_2548_MONOMER. KEGG R00275.
- nitroethane + dioxygen <-> nitrite + acetaldehyde + MNXM9214_i in the intracellular. MNXR19333_i (EC 1.13.12.16), encoded by MetaCyc_GJ9I_2343_MONOMER.
- 4-fluoro-L-threonine zwitterion + acetaldehyde <-> L-threonine zwitterion + fluoroacetaldehyde in the intracellular. fluoroacetaldehyde:L-threonine aldehydetransferase (EC 2.2.1.8), no gene assigned. KEGG R07247.
- H2O + cobalt-precorrin-5A <-> H(+) + cobalt-precorrin-5B + acetaldehyde in the intracellular. MNXR9226_i (EC 3.7.1.12), encoded by MetaCyc_GJ9I_2459_MONOMER.
- 2 H(+) + S-adenosyl-L-homocysteine + cobalt-precorrin-6A <-> S-adenosyl-L-methionine + cobalt-precorrin-5B in the intracellular. MNXR9218_i (EC 2.1.1.195), encoded by MetaCyc_GJ9I_2454_MONOMER.
- H(+) + S-adenosyl-L-homocysteine + cobalt-precorrin-3 <-> S-adenosyl-L-methionine + cobalt-precorrin-2 in the intracellular. MNXR37815_i (EC 2.1.1.151), encoded by MetaCyc_GJ9I_2457_MONOMER.
- H(+) + N1-methylguanine745 in 23S rRNA + S-adenosyl-L-homocysteine <-> guanine745 in 23S rRNA + S-adenosyl-L-methionine in the intracellular. MNXR57397_i (EC 2.1.1.187), encoded by MetaCyc_GJ9I_361_MONOMER.
- H(+) + DNA-6-Methyl-Amino-Purines + S-adenosyl-L-homocysteine <-> DNA-Adenines + S-adenosyl-L-methionine in the intracellular. R02961 (EC 2.1.1.72), encoded by MetaCyc_GJ9I_2149_MONOMER. KEGG R02961.
- H(+) + S-adenosyl-L-homocysteine + a [protein]-N5-methyl-L-glutamine <-> S-adenosyl-L-methionine + a [protein]-L-glutamine in the intracellular. MNXR24116_i, encoded by MetaCyc_GJ9I_1468_MONOMER.
- 2 H(+) + an epoxyqueuosine34 in tRNA + adenine + L-methionine zwitterion <-> a 7-aminomethyl-7-deazaguanosine34 in tRNA + S-adenosyl-L-methionine in the intracellular. MNXR24120_i (EC 2.4.99.17), encoded by MetaCyc_GJ9I_1467_MONOMER.
- 7-ammoniomethyl-7-deazaguanine + a guanine34 in tRNA <-> a 7-aminomethyl-7-deazaguanosine34 in tRNA + guanine in the intracellular. MNXR63854_i (EC 2.4.2.29), encoded by MetaCyc_GJ9I_706_MONOMER.
- H2O + guanosine <-> aldehydo-D-ribose + guanine in the intracellular. MNXR24172_i (EC 3.2.2.1), no gene assigned.
- beta-D-ribose <-> aldehydo-D-ribose in the intracellular. MNXR24255_i, no gene assigned.
- H2O + uridine <-> uracil + aldehydo-D-ribose in the intracellular. MNXR6175_i (EC 3.2.2.3), encoded by MetaCyc_GJ9I_1092_MONOMER.
- H(+) + ADP + D-ribose 5-phosphate <-> aldehydo-D-ribose + ATP in the intracellular. MNXR62118_i (EC 2.7.1.15), encoded by MetaCyc_GJ9I_343_MONOMER.
- H2O + cytidine <-> aldehydo-D-ribose + cytosine in the intracellular. MNXR5507_i (EC 3.2.2.-), no gene assigned.
- H2O + adenosine <-> adenine + aldehydo-D-ribose in the intracellular. MNXR20082_i (EC 3.2.2.7), encoded by MetaCyc_GJ9I_1092_MONOMER.
- adenine + 2'-(5''-triphosphoribosyl)-3'-dephospho-CoA <-> ATP + 3'-dephospho-CoA(2-) in the intracellular. ATP:3'-dephospho-CoA 5-triphosphoribosyltransferase (EC 2.7.8.25), encoded by MetaCyc_GJ9I_565_MONOMER. KEGG R09675.
- 5'-chloro-5'-deoxyadenosine + phosphate <-> 5-chloro-5-deoxyribose 1-phosphate + adenine in the intracellular. MNXR21667_i (EC 2.4.2.1), encoded by MetaCyc_GJ9I_448_MONOMER or MetaCyc_GJ9I_1486_MONOMER.
- 5'-deoxy-5'-fluoroadenosine + phosphate <-> 5-fluoro-5-deoxy-D-ribose-1-phosphate + adenine in the intracellular. MNXR21687_i (EC 2.4.2.1), encoded by MetaCyc_GJ9I_448_MONOMER or MetaCyc_GJ9I_1486_MONOMER.
- uracil + an AP(apurinic or apyrimidinic) site created by glycosylic bond cleavage <-> a DNA with uracil in the intracellular. MNXR24137_i (EC 3.2.2.27), encoded by MetaCyc_GJ9I_2410_MONOMER.
- H(+) + queuine + a guanine34 in tRNA <-> guanine + queuosine at position 34 of a tRNA in the intracellular. MNXR62085_i (EC 2.4.2.29), encoded by MetaCyc_GJ9I_706_MONOMER.
- an epoxyqueuosine34 in tRNA <-> queuosine at position 34 of a tRNA in the intracellular. MNXR49556_i, no gene assigned.
- H(+) + S-adenosyl-L-homocysteine + N1-methylguanine37 in tRNA <-> guanine37 in tRNA + S-adenosyl-L-methionine in the intracellular. MNXR57540_i (EC 2.1.1.228), encoded by MetaCyc_GJ9I_1352_MONOMER.
- H(+) + 5-methyluracil1939 in 23S rRNA + S-adenosyl-L-homocysteine <-> uracil1939 in 23S rRNA + S-adenosyl-L-methionine in the intracellular. MNXR57400_i (EC 2.1.1.190), encoded by MetaCyc_GJ9I_1303_MONOMER.
- H(+) + N6-methyladenine1618 in 23S rRNA + S-adenosyl-L-homocysteine <-> adenine1618 in 23S rRNA + S-adenosyl-L-methionine in the intracellular. MNXR57394_i (EC 2.1.1.181), encoded by MetaCyc_GJ9I_1202_MONOMER.
- S-adenosyl-L-homocysteine + a methylated methyl acceptor <-> S-adenosyl-L-methionine + a demethylated methyl acceptor in the intracellular. MNXR49698_i (EC 2.1.1.-), no gene assigned.
- S-adenosyl-L-homocysteine + N7-methylguanine46 in tRNA <-> guanine46 in tRNA + S-adenosyl-L-methionine in the intracellular. MNXR24845_i (EC 2.1.1.33), encoded by MetaCyc_GJ9I_1402_MONOMER.
- H(+) + 2-iminoacetate + hydrogen peroxide <-> glycine + dioxygen in the intracellular. MNXR22261_i (EC 1.4.3.19), encoded by MetaCyc_GJ9I_487_MONOMER.
- NADH(2-) + CO(2) + D-ribulose 5-phosphate(2-) <-> 6-phosphonatooxy-D-gluconate + NAD(+) in the intracellular. MNXR22552_i (EC 1.1.1.-), no gene assigned.
- H(+) + NADH(2-) + a [lipoyl-carrier protein] N6-lipoyl-L-lysine <-> a [lipoyl-carrier protein] N6-dihydrolipoyl-L-lysine + NAD(+) in the intracellular. MNXR61473_i (EC 1.8.1.4), encoded by MetaCyc_GJ9I_1954_MONOMER.
- H(+) + NADH(2-) + lipoamide <-> (R)-dihydrolipoamide + NAD(+) in the intracellular. Dihydrolipoamide:NAD+ oxidoreductase (EC 1.8.1.4), encoded by MetaCyc_GJ9I_1954_MONOMER. KEGG R01698.
- H(+) + NADH(2-) + a trans-2-enoyl-CoA <-> acyl-CoA + NAD(+) in the intracellular. MNXR24817_i (EC 1.3.1.44), encoded by MetaCyc_GJ9I_765_MONOMER.
- H(+) + NADH(2-) + trans-hex-2-enoyl-CoA <-> NAD(+) + hexanoyl-CoA in the intracellular. MNXR62623_i (EC 1.3.1.44), no gene assigned.
- H(+) + NADH(2-) + 3,22-dioxochol-4-en-24-oyl-CoA <-> NAD(+) + 22-hydroxy-3-oxochol-4-en-24-oyl-CoA in the intracellular. MNXR22324_i (EC 1.1.1.35), encoded by MetaCyc_GJ9I_148_MONOMER.
- H(+) + NADH(2-) + acetoacetyl-CoA <-> (S)-3-hydroxybutanoyl-CoA(4-) + NAD(+) in the intracellular. MNXR62429_i (EC 1.1.1.35), encoded by MetaCyc_GJ9I_148_MONOMER.
- H(+) + NADH(2-) + 4-hydroxybenzoyl-acetyl-CoA <-> 3-(4-hydroxyphenyl)-3-hydroxy-propionyl-CoA + NAD(+) in the intracellular. MNXR21331_i (EC 1.1.1.35), encoded by MetaCyc_GJ9I_148_MONOMER.
- H(+) + NADH(2-) + 3-oxohexanoyl-CoA <-> (S)-3-hydroxyhexanoyl-CoA + NAD(+) in the intracellular. MNXR62629_i (EC 1.1.1.35), encoded by MetaCyc_GJ9I_148_MONOMER.
- H(+) + NADH(2-) + 3-oxodecanoyl-CoA <-> (S)-3-hydroxydecanoyl-CoA + NAD(+) in the intracellular. MNXR62610_i (EC 1.1.1.35), encoded by MetaCyc_GJ9I_148_MONOMER.
- H(+) + NADH(2-) + 3-[(3aS,4S,5R,7aS)-5-hydroxy-7a-methyl-1-oxo-octahydro-1H-inden-4-yl]-3-oxopropanoyl-CoA <-> NAD(+) + 3-[(3aS,4S,5R,7aS)-5-hydroxy-7a-methyl-1-oxo-octahydro-1H-inden-4-yl]-3-hydroxypropanoyl-CoA in the intracellular. MNXR22345_i (EC 1.1.1.35), encoded by MetaCyc_GJ9I_148_MONOMER.
- H2O + (2E)-3-[(3aS,4S,5R,7aS)-5-hydroxy-7a-methyl-1-oxo-octahydro-1H-inden-4-yl]prop-2-enoyl-CoA <-> 3-[(3aS,4S,5R,7aS)-5-hydroxy-7a-methyl-1-oxo-octahydro-1H-inden-4-yl]-3-hydroxypropanoyl-CoA in the intracellular. MNXR22344_i (EC 4.2.1.-), no gene assigned.
- H(+) + NADH(2-) + propanoyl-CoA <-> CoA + NAD(+) + propanal in the intracellular. MNXR62675_i (EC 1.2.1.-), encoded by MetaCyc_GJ9I_2447_MONOMER.
- H(+) + NADH(2-) + 3,24-dioxocholest-4-en-26-oyl-CoA <-> NAD(+) + 24-hydroxy-3-oxocholest-4-en-26-oyl-CoA in the intracellular. MNXR22320_i (EC 1.1.1.35), encoded by MetaCyc_GJ9I_148_MONOMER.
- H(+) + NADH(2-) + 3-oxo-fatty acyl-CoA(4-) <-> a (3S)-3-hydroxyacyl-CoA + NAD(+) in the intracellular. MNXR61444_i (EC 1.1.1.211, 1.1.1.35), encoded by MetaCyc_GJ9I_148_MONOMER.
- H(+) + NADH(2-) + beta-D-fructofuranose 6-phosphate(2-) <-> NAD(+) + D-mannitol 1-phosphate in the intracellular. MNXR37190_i (EC 1.1.1.17), encoded by MetaCyc_GJ9I_1280_MONOMER.
- H(+) + NADH(2-) + 2-methylbutanal <-> 2-methylbutan-1-ol + NAD(+) in the intracellular. MNXR22908_i (EC 1.1.1.1), encoded by MetaCyc_GJ9I_522_MONOMER or MetaCyc_GJ9I_666_MONOMER or MetaCyc_GJ9I_1256_MONOMER.
- H(+) + NADH(2-) + D-tagaturonate <-> D-altronate + NAD(+) in the intracellular. MNXR4977_i (EC 1.1.1.58), no gene assigned.
- H(+) + NADH(2-) + (5-hydroxyindol-3-yl)acetaldehyde <-> NAD(+) + 5-hydroxytryptophol in the intracellular. MNXR21032_i (EC 1.1.1.1), encoded by MetaCyc_GJ9I_522_MONOMER or MetaCyc_GJ9I_666_MONOMER or MetaCyc_GJ9I_1256_MONOMER.
- pyruvate + an electron-transfer-related quinol <-> an electron-transfer-related quinone + (R)-lactate in the intracellular. MNXR49244_i (EC 1.1.5.-), no gene assigned.
- pyruvate + 3'-phospho-L-histidine <-> a [protein]-L-histidine + phosphoenolpyruvate in the intracellular. MNXR61613_i (EC 2.7.3.9), encoded by MetaCyc_GJ9I_1768_MONOMER or MetaCyc_GJ9I_760_MONOMER.
- 3'-phospho-L-histidine + alpha-lactose <-> lactose 6-phosphate + a [protein]-L-histidine in the intracellular. MNXR62005_i (EC 2.7.1.69), encoded by MetaCyc_GJ9I_2360_MONOMER or MetaCyc_GJ9I_495_MONOMER or MetaCyc_GJ9I_1156_MONOMER or MetaCyc_GJ9I_1158_MONOMER.
- H2O + a [protein]-L-histidine + D-fructofuranose 1-phosphate(2-) <-> keto-D-fructose + 3'-phospho-L-histidine in the intracellular. MNXR61950_i (EC 2.7.1.69), encoded by MetaCyc_GJ9I_2360_MONOMER or MetaCyc_GJ9I_495_MONOMER or MetaCyc_GJ9I_1156_MONOMER or MetaCyc_GJ9I_1158_MONOMER.
- D-glucopyranose <-> keto-D-fructose in the intracellular. MNXR61962_i (EC 5.3.1.5), encoded by MetaCyc_GJ9I_2203_MONOMER.
- sucrose + 3'-phospho-L-histidine <-> a [protein]-L-histidine + sugar phosphate in the intracellular. MNXR61610_i (EC 2.7.1.69), encoded by MetaCyc_GJ9I_1698_MONOMER or MetaCyc_GJ9I_2360_MONOMER or MetaCyc_GJ9I_495_MONOMER or MetaCyc_GJ9I_1156_MONOMER or MetaCyc_GJ9I_1158_MONOMER.
- H(+) + a protein N-phospho-L-histidine + ADP <-> ATP + a [protein]-L-histidine in the intracellular. MNXR19579_i (EC 2.7.13.3), encoded by MetaCyc_GJ9I_2424_MONOMER or MetaCyc_GJ9I_2430_MONOMER or MetaCyc_GJ9I_479_MONOMER or MetaCyc_GJ9I_648_MONOMER or MetaCyc_GJ9I_2587_MONOMER or MetaCyc_GJ9I_2810_MONOMER.
- a biotinylated [BCCP dimer] + malonyl-CoA <-> a carboxylated-biotinylated [BCCP dimer] + acetyl-CoA(4-) in the intracellular. MNXR63875_i (EC 6.4.1.2), encoded by MetaCyc_GJ9I_419_MONOMER or MetaCyc_GJ9I_1496_MONOMER.
- H2O + 3-[(3aS,4S,5R,7aS)-5-hydroxy-7a-methyl-1-oxo-octahydro-1H-inden-4-yl]-3-oxopropanoyl-CoA <-> H(+) + 3-[(3aS,4S,5R,7aS)-5-hydroxy-7a-methyl-1-oxo-octahydro-1H-indene-4-carboxylate + acetyl-CoA(4-) in the intracellular. MNXR22346_i (EC 3.1.2.-), no gene assigned.
- 2 a biotinylated [BCCP monomer] <-> a biotinylated [BCCP dimer] in the intracellular. MNXR22800_i, no gene assigned.
- H(+) + 2 phosphate <-> diphosphate(3-) + H2O in the intracellular. diphosphate phosphohydrolase (EC 3.6.1.1), encoded by MetaCyc_GJ9I_199_MONOMER or MetaCyc_GJ9I_250_MONOMER. KEGG R00004.
- a carboxy-adenylated small subunit of molybdopterin synthase + diphosphate(3-) <-> a small subunit of molybdopterin synthase + ATP in the intracellular. MNXR21418_i (EC 2.7.7.80), no gene assigned.
- 2 H(+) + a citrate lyase apo-[acyl-carrier protein] + 2'-(5''-triphosphoribosyl)-3'-dephospho-CoA <-> diphosphate(3-) + a citrate lyase holo-[acyl-carrier protein] in the intracellular. MNXR61616_i (EC 2.7.7.61), no gene assigned.
- a biotinylated [BCCP monomer] + diphosphate(3-) + AMP <-> a [biotin-carboxyl-carrier protein monomer] + ATP + biotin in the intracellular. MNXR20176_i (EC 6.3.4.15), encoded by MetaCyc_GJ9I_239_MONOMER.
- Geranylgeranyl diphosphate + 3 Isopentenyl diphosphate <-> 3 diphosphate(3-) + all-trans-Heptaprenyl diphosphate in the intracellular. MNXR62383_i (EC 2.5.1.-), encoded by MetaCyc_GJ9I_214_MONOMER.
- H(+) + a 1,2-diacylglycerol-3-phosphate + CTP(3-) <-> diphosphate(3-) + a CDP-2,3,4-saturated-diacylglycerol in the intracellular. MNXR63932_i (EC 2.7.7.41), encoded by MetaCyc_GJ9I_1810_MONOMER.
- H(+) + diphosphate(3-) + GTP <-> H(+) + guanosine 3'-diphosphate 5'-triphosphate + H2O in the intracellular. MNXR63945_i (EC 3.1.7.2), encoded by MetaCyc_GJ9I_705_MONOMER.
- 2 diphosphate(3-) + c-di-GMP(2-) <-> 2 GTP in the intracellular. GTP:GTP guanylyltransferase (EC 2.7.7.65), encoded by MetaCyc_GJ9I_2923_MONOMER or MetaCyc_GJ9I_2965_MONOMER or MetaCyc_GJ9I_2326_MONOMER or MetaCyc_GJ9I_2337_MONOMER or MetaCyc_GJ9I_2402_MONOMER or MetaCyc_GJ9I_2426_MONOMER or MetaCyc_GJ9I_2475_MONOMER or MetaCyc_GJ9I_2481_MONOMER or MetaCyc_GJ9I_2569_MONOMER or MetaCyc_GJ9I_371_MONOMER or MetaCyc_GJ9I_456_MONOMER or MetaCyc_GJ9I_519_MONOMER or MetaCyc_GJ9I_808_MONOMER or MetaCyc_GJ9I_974_MONOMER or MetaCyc_GJ9I_1306_MONOMER or MetaCyc_GJ9I_1635_MONOMER or MetaCyc_GJ9I_1711_MONOMER. KEGG R08057.
- diphosphate(3-) + AMP + 3-[(3aS,4S,7aS)-7a-methyl-1,5-dioxo-octahydro-1H-inden-4-yl]propanoyl-CoA <-> CoA + ATP + 9,17-dioxo-1,2,3,4,10,19-hexanorandrostan-5-oate in the intracellular. MNXR22341_i (EC 6.2.1.3), no gene assigned.
- ATP + messenger RNA <-> diphosphate(3-) + messenger RNA in the intracellular. MNXR62071_i (EC 2.7.7.19), encoded by MetaCyc_GJ9I_1463_MONOMER.
- H(+) + an apo glycine-cleavage complex H protein + lipoate + ATP <-> diphosphate(3-) + AMP + a [glycine-cleavage complex H protein] N6-lipoyl-L-lysine in the intracellular. MNXR24114_i (EC 2.7.7.63), encoded by MetaCyc_GJ9I_1955_MONOMER.
- AMP + a [glycine-cleavage complex H protein] N6-lipoyl-L-lysine <-> an apo glycine-cleavage complex H protein + lipoyl-AMP(1-) in the intracellular. MNXR62758_i (EC 2.7.7.63), no gene assigned.
- AMP + a [lipoyl-carrier protein] N6-lipoyl-L-lysine <-> lipoyl-AMP(1-) + lipoylprotein in the intracellular. MNXR63595_i (EC 2.7.7.63), encoded by MetaCyc_GJ9I_1955_MONOMER.
- 2 H(+) + diphosphate(3-) + AMP + a [tRNAIle2]-2-lysidine34 <-> a [tRNAIle2]-cytidine34 + ATP + L-lysinium(1+) in the intracellular. MNXR63196_i (EC 6.3.4.19), encoded by MetaCyc_GJ9I_1360_MONOMER.
- Dimethylallyl diphosphate + polynucleotide <-> diphosphate(3-) + a tRNA containing N6-dimethylallyladenosine in the intracellular. MNXR63935_i (EC 2.5.1.75), encoded by MetaCyc_GJ9I_1413_MONOMER.
- diphosphate(3-) + RNA <-> RNA + ribonucleoside triphosphate in the intracellular. MNXR14612_i (EC 2.7.7.48, 2.7.7.6), encoded by MetaCyc_GJ9I_192_MONOMER or MetaCyc_GJ9I_193_MONOMER or MetaCyc_GJ9I_197_MONOMER or MetaCyc_GJ9I_1819_MONOMER.
- RNA + ribonucleoside diphosphate <-> RNA + phosphate in the intracellular. MNXR17217_i (EC 2.7.7.56, 2.7.7.8), encoded by MetaCyc_GJ9I_1131_MONOMER or MetaCyc_GJ9I_1311_MONOMER.
- RNA + H2O <-> a 3' phosphooligonucleotide + a 3'-phosphomononucleotide in the intracellular. MNXR61663_i (EC 3.1.27.3, 3.1.27.4), encoded by MetaCyc_GJ9I_1533_MONOMER.
- thioredoxin + ribonucleoside triphosphate <-> thioredoxin disulfide + H2O + 2'-deoxyribonucleoside triphosphate in the intracellular. 2'-Deoxyribonucleoside triphosphate:oxydized-thioredoxin 2'-oxidoreductase (EC 1.17.4.2), encoded by MetaCyc_GJ9I_2828_MONOMER or MetaCyc_GJ9I_2830_MONOMER. KEGG R04315.
- thioredoxin + ribonucleoside diphosphate <-> thioredoxin disulfide + H2O + 2'-deoxyribonucleoside diphosphate in the intracellular. 2'-Deoxyribonucleoside diphosphate:oxidized-thioredoxin 2'-oxidoreductase (EC 1.17.4.1), encoded by MetaCyc_GJ9I_1159_MONOMER. KEGG R04294.
- thioredoxin + a protein-L-methionine-(R)-S-oxide <-> thioredoxin disulfide + H2O + L-methionine zwitterion in the intracellular. MNXR61474_i (EC 1.8.4.12), encoded by MetaCyc_GJ9I_421_MONOMER.
- thioredoxin + a protein-L-methionine-(S)-S-oxide <-> thioredoxin disulfide + H2O + L-methionine zwitterion in the intracellular. MNXR63596_i (EC 1.8.4.11), encoded by MetaCyc_GJ9I_570_MONOMER or MetaCyc_GJ9I_668_MONOMER.
- H2O + a protein with N-terminal methionine <-> L-methionine zwitterion + a peptide in the intracellular. MNXR61744_i (EC 3.4.11.18), encoded by MetaCyc_GJ9I_854_MONOMER or MetaCyc_GJ9I_1825_MONOMER.
- protein polypeptide chain <-> a peptide in the intracellular. MNXR61742_i (EC 3.4.11.15, 3.4.11.20, 3.4.11.21, 3.4.11.3, 3.4.11.6, 3.4.18.1, 3.4.21.-, 3.4.21.1, 3.4.21.10, 3.4.21.100, 3.4.21.102, 3.4.21.103, 3.4.21.106, 3.4.21.107, 3.4.21.108, 3.4.21.109, 3.4.21.112, 3.4.21.117, 3.4.21.118, 3.4.21.12, 3.4.21.19, 3.4.21.2, 3.4.21.20, 3.4.21.25, 3.4.21.26, 3.4.21.3, 3.4.21.34, 3.4.21.35, 3.4.21.36, 3.4.21.37, 3.4.21.39, 3.4.21.4, 3.4.21.48, 3.4.21.49, 3.4.21.50, 3.4.21.53, 3.4.21.57, 3.4.21.59, 3.4.21.61, 3.4.21.62, 3.4.21.63, 3.4.21.64, 3.4.21.65, 3.4.21.66, 3.4.21.67, 3.4.21.70, 3.4.21.71, 3.4.21.76, 3.4.21.78, 3.4.21.79, 3.4.21.80, 3.4.21.81, 3.4.21.82, 3.4.21.90, 3.4.21.91, 3.4.21.92, 3.4.21.93, 3.4.21.94, 3.4.21.96, 3.4.21.97, 3.4.21.99, 3.4.22.1, 3.4.22.10, 3.4.22.15, 3.4.22.16, 3.4.22.2, 3.4.22.25, 3.4.22.27, 3.4.22.3, 3.4.22.30, 3.4.22.31, 3.4.22.32, 3.4.22.33, 3.4.22.34, 3.4.22.35, 3.4.22.37, 3.4.22.38, 3.4.22.39, 3.4.22.41, 3.4.22.42, 3.4.22.43, 3.4.22.44, 3.4.22.46, 3.4.22.47, 3.4.22.48, 3.4.22.50, 3.4.22.51, 3.4.22.52, 3.4.22.6, 3.4.22.67, 3.4.22.7, 3.4.22.8, 3.4.23.1, 3.4.23.12, 3.4.23.16, 3.4.23.18, 3.4.23.19, 3.4.23.2, 3.4.23.20, 3.4.23.21, 3.4.23.22, 3.4.23.23, 3.4.23.24, 3.4.23.25, 3.4.23.26, 3.4.23.28, 3.4.23.29, 3.4.23.3, 3.4.23.30, 3.4.23.31, 3.4.23.32, 3.4.23.34, 3.4.23.40, 3.4.23.41, 3.4.23.42, 3.4.23.44, 3.4.23.47, 3.4.23.49, 3.4.23.5, 3.4.24.1, 3.4.24.11, 3.4.24.12, 3.4.24.15, 3.4.24.17, 3.4.24.18, 3.4.24.20, 3.4.24.21, 3.4.24.22, 3.4.24.23, 3.4.24.24, 3.4.24.25, 3.4.24.26, 3.4.24.27, 3.4.24.28, 3.4.24.29, 3.4.24.30, 3.4.24.31, 3.4.24.33, 3.4.24.34, 3.4.24.35, 3.4.24.36, 3.4.24.37, 3.4.24.38, 3.4.24.39, 3.4.24.40, 3.4.24.41, 3.4.24.42, 3.4.24.43, 3.4.24.44, 3.4.24.45, 3.4.24.46, 3.4.24.47, 3.4.24.48, 3.4.24.49, 3.4.24.50, 3.4.24.51, 3.4.24.52, 3.4.24.53, 3.4.24.54, 3.4.24.6, 3.4.24.60, 3.4.24.61, 3.4.24.62, 3.4.24.63, 3.4.24.65, 3.4.24.66, 3.4.24.67, 3.4.24.69, 3.4.24.72, 3.4.24.73, 3.4.24.74, 3.4.24.78, 3.4.24.81, 3.4.24.83, 3.4.24.85, 3.4.25.1, 5.3.4.1), encoded by MetaCyc_GJ9I_1744_MONOMER or MetaCyc_GJ9I_2241_MONOMER or MetaCyc_GJ9I_2620_MONOMER or MetaCyc_GJ9I_595_MONOMER or MetaCyc_GJ9I_593_MONOMER or MetaCyc_GJ9I_594_MONOMER.
- H2O + peptidoglycan <-> N-acetylmuramate + a peptide in the intracellular. MNXR61806_i (EC 3.4.24.32, 3.5.1.28), encoded by MetaCyc_GJ9I_2411_MONOMER or MetaCyc_GJ9I_1703_MONOMER.
- oligopeptide <-> a peptide in the intracellular. MNXR61783_i (EC 3.4.21.83, 3.4.24.16, 3.4.24.70), encoded by MetaCyc_GJ9I_650_MONOMER.
- H2O + a O-sialoglycoprotein <-> a peptide in the intracellular. MNXR61809_i (EC 3.4.24.57), encoded by MetaCyc_GJ9I_162_MONOMER.
- H2O + a peptide <-> an L-amino acid + a peptide in the intracellular. MNXR61739_i (EC 3.4.11.1, 3.4.11.14, 3.4.11.16, 3.4.11.9, 3.4.16.5, 3.4.17.1, 3.4.17.18, 3.4.17.19), encoded by MetaCyc_GJ9I_1577_MONOMER or MetaCyc_GJ9I_2265_MONOMER.
- H2O + tripeptide <-> an L-amino acid + dipeptide in the intracellular. MNXR61746_i (EC 3.4.11.4), encoded by MetaCyc_GJ9I_614_MONOMER.
- H2O + a 5-oxoprolyl-peptide <-> a peptide + 5-oxo-L-prolinate in the intracellular. MNXR61767_i (EC 3.4.19.3, 3.4.19.6), encoded by MetaCyc_GJ9I_796_MONOMER.
- H2O + a peptide with a leader sequence <-> a leader sequence + a peptide in the intracellular. MNXR61786_i (EC 3.4.21.89), encoded by MetaCyc_GJ9I_211_MONOMER.
- H(+) + ATP + ribonucleoside diphosphate <-> ribonucleoside triphosphate + ADP in the intracellular. ATP:nucleoside-diphosphate phosphotransferase (EC 2.7.4.6), encoded by MetaCyc_GJ9I_697_MONOMER. KEGG R00331.
- a tetrahydrofolate-glutamate + ATP + L-glutamate <-> a tetrahydrofolate-glutamate + ADP + phosphate in the intracellular. MNXR37108_i (EC 6.3.2.17), encoded by MetaCyc_GJ9I_858_MONOMER.
- H(+) + urea + L-canaline <-> L-canavanine + H2O in the intracellular. MNXR22554_i (EC 3.5.3.1), encoded by MetaCyc_GJ9I_2595_MONOMER.
- L-canavanine + fumarate(2-) <-> canavaninosuccinate in the intracellular. MNXR22505_i (EC 4.3.2.1), encoded by MetaCyc_GJ9I_356_MONOMER.
- H(+) + ascorbate + L-dehydroascorbate <-> 2 Ascorbate radical in the intracellular. MNXR57496_i (EC 1.11.1.11), no gene assigned.
- 2 H2O + 2 Ascorbate radical <-> 2 H(+) + 2 ascorbate + hydrogen peroxide in the intracellular. MNXR56782_i (EC 1.11.1.11), no gene assigned.
- H(+) + 2 ascorbate + hydrogen peroxide <-> ascorbate + 2 H2O + L-dehydroascorbate in the intracellular. MNXR22154_i (EC 1.11.1.11), no gene assigned.
- H(+) + H2O + L-dehydroascorbate <-> dehydroascorbate (bicyclic form) in the intracellular. MNXR22392_i, no gene assigned.
- 3 H(+) + cyclic-2,3-O-oxalyl-L-threonate <-> dehydroascorbate (bicyclic form) in the intracellular. MNXR22397_i, no gene assigned.
- H(+) + 2,3-diketogulonate <-> dehydroascorbate (bicyclic form) in the intracellular. MNXR22391_i, no gene assigned.
- 3 H(+) + L-threonate + oxalate(2-) <-> hydrogen peroxide + dehydroascorbate (bicyclic form) in the intracellular. MNXR22393_i, no gene assigned.
- H(+) + succinate(2-) + cystathionine <-> L-cysteine zwitterion + O-succinyl-L-homoserinate(1-) in the intracellular. R02508 (EC 2.5.1.48), encoded by Ilyop_0641. KEGG R02508.
- (5-hydroxyindol-3-yl)acetaldehyde + L-cysteine zwitterion <-> 5-hydroxyindole thiazolidine carboxylate + H2O in the intracellular. MNXR21031_i, no gene assigned.
- CoA + O-succinyl-L-homoserinate(1-) <-> L-homoserine zwitterion + succinyl-CoA in the intracellular. MNXR61980_i (EC 2.3.1.46), encoded by MetaCyc_GJ9I_2514_MONOMER or MetaCyc_GJ9I_1170_MONOMER.
- acetoacetate + succinyl-CoA <-> succinate(2-) + acetoacetyl-CoA in the intracellular. MNXR64155_i (EC 2.8.3.5), no gene assigned.
- acetoacetate + butanoyl-CoA <-> butyrate + acetoacetyl-CoA in the intracellular. MNXR61623_i (EC 2.8.3.9), encoded by MetaCyc_GJ9I_2189_MONOMER.
- succinate(2-) + a menaquinone <-> a menaquinol + fumarate(2-) in the intracellular. MNXR52112_i (EC 1.3.5.4), encoded by MetaCyc_GJ9I_2373_MONOMER or MetaCyc_GJ9I_2413_MONOMER or MetaCyc_GJ9I_2647_MONOMER.
- protoporphyrinogen(2-) + 3 a menaquinone <-> 3 a menaquinol + Protoporphyrin in the intracellular. MNXR63934_i (EC 1.3.5.3), no gene assigned.
- a menaquinol + oxaloacetate <-> a menaquinone + (S)-malate in the intracellular. MNXR52452_i (EC 1.1.5.4), no gene assigned.
- (R)-methylmalonyl-CoA <-> succinyl-CoA in the intracellular. MNXR62033_i (EC 5.4.99.2), encoded by MetaCyc_GJ9I_2820_MONOMER.
- fatty acid anion + 1-alkyl-glycerone 3-phosphate <-> 1-acylglycerone 3-phosphate + fatty alcohol in the intracellular. MNXR61866_i (EC 2.5.1.26), encoded by MetaCyc_GJ9I_3028_MONOMER.
- sn-glycerol 1-phosphate(2-) + a diacylglycerol prolipoprotein <-> a prolipoprotein + sn-glycerol 3-phosphate(2-) in the intracellular. MNXR63856_i, encoded by MetaCyc_GJ9I_1195_MONOMER or MetaCyc_GJ9I_1493_MONOMER.
- (6S)-5,6,7,8-tetrahydrofolate + N-formylmethionyl-tRNA(fMet) <-> 10-formyltetrahydrofolate(2-) + L-methionyl-tRNA(fMet) in the intracellular. MNXR62026_i (EC 2.1.2.9), encoded by MetaCyc_GJ9I_692_MONOMER.
- isocitrate(3-) <-> citrate in the intracellular. citrate hydroxymutase (EC 4.2.1.3), encoded by Ilyop_0224 or Ilyop_2099. KEGG R01324.
- (2S)-2-isopropylmalate(2-) <-> (2R,3S)-3-isopropylmalate(2-) in the intracellular. 3-isopropylmalate dehydratase (EC 4.2.1.33), encoded by Ilyop_1163 or Ilyop_1162 or MetaCyc_GJ9I_1185_MONOMER. KEGG R10170.
- H(+) + N-acetylmuramoyl-L-alanyl-D-glutamyl-L-lysyl-D-alanine-diphosphoundecaprenyl-N-acetylglucosamine + UDP <-> N-acetylmuramoyl-L-alanyl-γ-D-glutamyl-L-lysyl- D-alanyl-diphosphoundecaprenol + UDP-N-acetyl-alpha-D-glucosamine(2-) in the intracellular. MNXR62354_i (EC 2.4.1.227), encoded by MetaCyc_GJ9I_1896_MONOMER.
- ditrans,octacis-undecaprenyl phosphate + UDP-N-acetylmuramoyl-L-alanyl-γ-D-glutamyl-L-lysyl-D-alanine <-> N-acetylmuramoyl-L-alanyl-γ-D-glutamyl-L-lysyl- D-alanyl-diphosphoundecaprenol + UMP(2-) in the intracellular. MNXR37391_i (EC 2.7.8.13), encoded by MetaCyc_GJ9I_1898_MONOMER.
- UDP-N-acetylmuramoyl-L-alanyl-D-glutamyl-6-carboxy-L-lysyl-D-alanyl-D-alanine + trans,octacis-decaprenyl phosphate <-> N-acetylmuramoyl-pentapeptide-diphospho-decaprenol + UMP(2-) in the intracellular. MNXR62269_i (EC 2.7.8.-), encoded by MetaCyc_GJ9I_1898_MONOMER.